Nucleotide metabolism - Burkholderia mayonis
KEGG pathway buu01232
Organism: Burkholderia mayonis (Prokaryotes > Bacteria > Betaproteobacteria > Burkholderia)
Derived from the reference map by orthology, which does not show that the pathway is active here.
Class: Pathway map

## Deoxyribonucleotide biosynthesis, ADP/GDP/CDP/UDP => dATP/dGTP/dCTP/dUTP (module M00053, complete in this genome)
(1) ADP => dADP. dADP + Thioredoxin disulfide + H2O <=> Thioredoxin + ADP (R02017, EC 1.17.4.1). Catalysed by ribonucleoside-diphosphate reductase alpha chain: WS70_02815, WS70_19815, WS70_28370; ribonucleoside-diphosphate reductase beta chain: WS70_02820.
(2) dADP <=> dATP. ATP + dADP <=> ADP + dATP (R01137, EC 2.7.4.6). Catalysed by nucleoside-diphosphate kinase: WS70_09245.
(3) New starting compound: GDP => dGDP. dGDP + Thioredoxin disulfide + H2O <=> GDP + Thioredoxin (R02019, EC 1.17.4.1). Catalysed by ribonucleoside-diphosphate reductase alpha chain: WS70_02815, WS70_19815, WS70_28370; ribonucleoside-diphosphate reductase beta chain: WS70_02820.
(4) dGDP <=> dGTP. ATP + dGDP <=> ADP + dGTP (R01857, EC 2.7.4.6). Catalysed by nucleoside-diphosphate kinase: WS70_09245.
(5) New starting compound: CDP => dCDP. dCDP + Thioredoxin disulfide + H2O <=> Thioredoxin + CDP (R02024, EC 1.17.4.1). Catalysed by ribonucleoside-diphosphate reductase alpha chain: WS70_02815, WS70_19815, WS70_28370; ribonucleoside-diphosphate reductase beta chain: WS70_02820.
(6) dCDP <=> dCTP. ATP + dCDP <=> ADP + dCTP (R02326, EC 2.7.4.6). Catalysed by nucleoside-diphosphate kinase: WS70_09245.
(7) New starting compound: UDP <=> dUDP. dUDP + Thioredoxin disulfide + H2O <=> Thioredoxin + UDP (R02018, EC 1.17.4.1). Catalysed by ribonucleoside-diphosphate reductase alpha chain: WS70_02815, WS70_19815, WS70_28370; ribonucleoside-diphosphate reductase beta chain: WS70_02820.
(8) dUDP <=> dUTP. ATP + dUDP <=> ADP + dUTP (R02331, EC 2.7.4.6). Catalysed by nucleoside-diphosphate kinase: WS70_09245.

## Pyrimidine deoxyribonucleotide biosynthesis, UDP => dTTP (module M00938, complete in this genome)
(1) UDP <=> dUDP. Reaction R02018 (WS70_02815, WS70_19815, WS70_28370, WS70_02820), as in step 7 of module M00053.
(2) dUDP <=> dUTP. Reaction R02331 (WS70_09245), as in step 8 of module M00053.
(3) dUTP => dUMP. dUTP + H2O <=> dUMP + Diphosphate (R02100, EC 3.6.1.23). Catalysed by dUTP diphosphatase: WS70_04555.
(4) dUMP => dTMP. dUMP + 5,10-Methylenetetrahydrofolate <=> Dihydrofolate + dTMP (R02101, EC 2.1.1.45). Catalysed by thymidylate synthase: thyA (WS70_12405), WS70_23080.
(5) dTMP => dTDP. ATP + dTMP <=> ADP + dTDP (R02094, EC 2.7.4.9). Catalysed by dTMP kinase: tmk (WS70_07540).
(6) dTDP <=> dTTP. ATP + dTDP <=> ADP + dTTP (R02093, EC 2.7.4.6). Catalysed by nucleoside-diphosphate kinase: WS70_09245.

## Guanine ribonucleotide biosynthesis, IMP => GDP,GTP (module M00050, complete in this genome)
(1) IMP => Xanthosine 5'-phosphate. IMP + NAD+ + H2O <=> Xanthosine 5'-phosphate + NADH + H+ (R01130, EC 1.1.1.205). Catalysed by IMP dehydrogenase: WS70_07020.
(2) Xanthosine 5'-phosphate => GMP. ATP + Xanthosine 5'-phosphate + Ammonia <=> AMP + Diphosphate + GMP (R01230, EC 6.3.5.2). Catalysed by GMP synthase (glutamine-hydrolysing): WS70_00400, guaA (WS70_07030). Alternatively: ATP + Xanthosine 5'-phosphate + L-Glutamine + H2O <=> AMP + Diphosphate + GMP + L-Glutamate (R01231, EC 6.3.5.2). Catalysed by GMP synthase (glutamine-hydrolysing): WS70_00400, guaA.
(3) GMP <=> GDP. ATP + GMP <=> ADP + GDP (R00332, EC 2.7.4.8). Catalysed by guanylate kinase: WS70_12900.
(4) GDP <=> GTP. ATP + GDP <=> ADP + GTP (R00330, EC 2.7.4.6). Catalysed by nucleoside-diphosphate kinase: WS70_09245.

## Pyrimidine ribonucleotide biosynthesis, UMP => UDP/UTP,CDP/CTP (module M00052, complete in this genome)
(1) UMP <=> UDP. ATP + UMP <=> ADP + UDP (R00158, EC 2.7.4.22). Catalysed by uridylate kinase: WS70_06880.
(2) UDP <=> UTP. ATP + UDP <=> ADP + UTP (R00156, EC 2.7.4.6). Catalysed by nucleoside-diphosphate kinase: WS70_09245.
(3) UTP => CTP. ATP + UTP + Ammonia <=> ADP + Orthophosphate + CTP (R00571, EC 6.3.4.2). Catalysed by CTP synthase: pyrG (WS70_06375). Alternatively: ATP + UTP + L-Glutamine + H2O <=> ADP + Orthophosphate + CTP + L-Glutamate (R00573, EC 6.3.4.2). Catalysed by CTP synthase: pyrG.
(4) CTP <=> CDP. ATP + CDP <=> ADP + CTP (R00570, EC 2.7.4.6). Catalysed by nucleoside-diphosphate kinase: WS70_09245.

## Adenine ribonucleotide degradation, AMP => Urate (module M00958, complete in this genome)
(1) AMP => IMP. Reaction R00181. No gene is listed for this step.
(2) IMP => Inosine. IMP + H2O <=> Inosine + Orthophosphate (R01126, EC 3.1.3.5). Catalysed by 5'/3'-nucleotidase: WS70_09285.
(3) From the substrate of step 1: AMP => Adenosine. AMP + H2O <=> Adenosine + Orthophosphate (R00183, EC 3.1.3.5). Catalysed by 5'/3'-nucleotidase: WS70_09285.
(4) Adenosine => Inosine. Adenosine + H2O <=> Inosine + Ammonia (R01560, EC 3.5.4.4). Catalysed by purine-nucleoside/S-methyl-5'-thioadenosine phosphorylase / adenosine deaminase: WS70_09130.
(5) Inosine <=> Hypoxanthine. Inosine + Orthophosphate <=> Hypoxanthine + alpha-D-Ribose 1-phosphate (R01863, EC 2.4.2.1). Catalysed by purine-nucleoside/S-methyl-5'-thioadenosine phosphorylase / adenosine deaminase: WS70_09130.
(6) Hypoxanthine => Xanthine. Hypoxanthine + NAD+ + H2O <=> Xanthine + NADH + H+ (R01768, EC 1.17.1.4). Catalysed by xanthine dehydrogenase small subunit: WS70_13910; xanthine dehydrogenase large subunit: WS70_13905.
(7) Xanthine => Urate. Xanthine + NAD+ + H2O <=> Urate + NADH + H+ (R02103, EC 1.17.1.4). Catalysed by xanthine dehydrogenase small subunit: WS70_13910; xanthine dehydrogenase large subunit: WS70_13905.

## Adenine ribonucleotide biosynthesis, IMP => ADP,ATP (module M00049, complete in this genome)
(1) IMP => N6-(1,2-Dicarboxyethyl)-AMP. GTP + IMP + L-Aspartate <=> GDP + Orthophosphate + N6-(1,2-Dicarboxyethyl)-AMP (R01135, EC 6.3.4.4). Catalysed by adenylosuccinate synthase: WS70_09175.
(2) N6-(1,2-Dicarboxyethyl)-AMP => AMP. N6-(1,2-Dicarboxyethyl)-AMP <=> Fumarate + AMP (R01083, EC 4.3.2.2). Catalysed by adenylosuccinate lyase: WS70_03140.
(3) AMP <=> ADP. ATP + AMP <=> 2 ADP (R00127, EC 2.7.4.3). Catalysed by adenylate kinase: WS70_04365.
(4) ADP <=> ATP. ATP + NDP <=> ADP + Nucleoside triphosphate (R00331, EC 2.7.4.6). Catalysed by nucleoside-diphosphate kinase: WS70_09245.

## Guanine ribonucleotide degradation, GMP => Urate (module M00959, complete in this genome)
(1) GMP => Guanosine. GMP + H2O <=> Guanosine + Orthophosphate (R01227, EC 3.1.3.5). Catalysed by 5'/3'-nucleotidase: WS70_09285.
(2) Guanosine <=> Guanine. Guanosine + Orthophosphate <=> Guanine + alpha-D-Ribose 1-phosphate (R02147, EC 2.4.2.1). Catalysed by purine-nucleoside/S-methyl-5'-thioadenosine phosphorylase / adenosine deaminase: WS70_09130.
(3) Guanine => Xanthine. Guanine + H2O <=> Xanthine + Ammonia (R01676, EC 3.5.4.3). Catalysed by guanine deaminase: WS70_12765.
(4) Xanthine => Urate. Reaction R02103 (WS70_13910, WS70_13905), as in step 7 of module M00958.

## Further reactions
AMP => Adenine. AMP + H2O <=> Adenine + D-Ribose 5-phosphate (R00182, EC 3.2.2.4). Catalysed by AMP nucleosidase: WS70_26310.
Adenine <=> AMP. AMP + Diphosphate <=> Adenine + 5-Phospho-alpha-D-ribose 1-diphosphate (R00190, EC 2.4.2.7). Catalysed by adenine phosphoribosyltransferase: WS70_14835.
Adenine => Hypoxanthine. Adenine + H2O <=> Hypoxanthine + Ammonia (R01244, EC 3.5.4.2). Catalysed by adenine deaminase: WS70_12755.
Hypoxanthine => IMP. IMP + Diphosphate <=> Hypoxanthine + 5-Phospho-alpha-D-ribose 1-diphosphate (R01132, EC 2.4.2.8). Catalysed by hypoxanthine phosphoribosyltransferase: WS70_02790.
dGTP => Deoxyguanosine. dGTP + H2O <=> Deoxyguanosine + Triphosphate (R01856, EC 3.1.5.1). Catalysed by dGTPase: WS70_01810.
dGMP => Deoxyguanosine. dGMP + H2O <=> Deoxyguanosine + Orthophosphate (R01968, EC 3.1.3.5). Catalysed by 5'/3'-nucleotidase: WS70_09285.
Guanine => GMP. GMP + Diphosphate <=> Guanine + 5-Phospho-alpha-D-ribose 1-diphosphate (R01229, EC 2.4.2.8). Catalysed by hypoxanthine phosphoribosyltransferase: WS70_02790.
dGMP <=> dGDP. ATP + dGMP <=> ADP + dGDP (R02090, EC 2.7.4.8). Catalysed by guanylate kinase: WS70_12900.
Cytosine => Uracil. Cytosine + H2O <=> Uracil + Ammonia (R00974, EC 3.5.4.1). Catalysed by cytosine/creatinine deaminase: WS70_21135.
Uracil => UMP. UMP + Diphosphate <=> Uracil + 5-Phospho-alpha-D-ribose 1-diphosphate (R00966, EC 2.4.2.9). Catalysed by uracil phosphoribosyltransferase: WS70_11985; pyrimidine operon attenuation protein / uracil phosphoribosyltransferase: WS70_13715.
UMP => Uridine. UMP + H2O <=> Uridine + Orthophosphate (R00963, EC 3.1.3.5). Catalysed by 5'/3'-nucleotidase: WS70_09285.
CMP => Cytidine. CMP + H2O <=> Cytidine + Orthophosphate (R00511, EC 3.1.3.5). Catalysed by 5'/3'-nucleotidase: WS70_09285.
CMP <=> CDP. ATP + CMP <=> ADP + CDP (R00512, EC 2.7.4.25). Catalysed by CMP/dCMP kinase: WS70_12630.
Cytidine => Uridine. Cytidine + H2O <=> Uridine + Ammonia (R01878, EC 3.5.4.5). Catalysed by cytidine deaminase: WS70_27315.
dUMP => dUDP. ATP + dUMP <=> ADP + dUDP (R02098, EC 2.7.4.9). Catalysed by dTMP kinase: tmk.
dUMP => Deoxyuridine. dUMP + H2O <=> Deoxyuridine + Orthophosphate (R02102, EC 3.1.3.5). Catalysed by 5'/3'-nucleotidase: WS70_09285.
dCMP => Deoxycytidine. dCMP + H2O <=> Deoxycytidine + Orthophosphate (R01664, EC 3.1.3.5). Catalysed by 5'/3'-nucleotidase: WS70_09285.
dCMP <=> dCDP. ATP + dCMP <=> ADP + dCDP (R01665, EC 2.7.4.25). Catalysed by CMP/dCMP kinase: WS70_12630.
Deoxycytidine => Deoxyuridine. Deoxycytidine + H2O <=> Deoxyuridine + Ammonia (R02485, EC 3.5.4.5). Catalysed by cytidine deaminase: WS70_27315.
dCTP => dUTP. dCTP + H2O <=> dUTP + Ammonia (R02325, EC 3.5.4.13). Catalysed by dCTP deaminase: dcd (WS70_04950).
dTMP => Thymidine. dTMP + H2O <=> Thymidine + Orthophosphate (R01569, EC 3.1.3.5). Catalysed by 5'/3'-nucleotidase: WS70_09285.
Thymidine <=> Thymine. Thymidine + Orthophosphate <=> Thymine + 2-Deoxy-D-ribose 1-phosphate (R01570, EC 2.4.2.4). Catalysed by thymidine phosphorylase: WS70_27320.
dTTP => dTMP. dTTP + H2O <=> dTMP + Diphosphate (R11323, EC 3.6.1.-). Catalysed by nucleoside triphosphate pyrophosphatase: WS70_12020.
Adenosine <=> AMP. ATP + Adenosine <=> ADP + AMP (R00185, EC 2.7.1.20). Catalysed by adenosine kinase: WS70_02835.
Adenosine <=> Adenine. Adenosine + Orthophosphate <=> Adenine + alpha-D-Ribose 1-phosphate (R01561, EC 2.4.2.1). Catalysed by purine-nucleoside/S-methyl-5'-thioadenosine phosphorylase / adenosine deaminase: WS70_09130.
Xanthine => Xanthosine 5'-phosphate. Xanthosine 5'-phosphate + Diphosphate <=> Xanthine + 5-Phospho-alpha-D-ribose 1-diphosphate (R02142, EC 2.4.2.8). Catalysed by hypoxanthine phosphoribosyltransferase: WS70_02790.
Xanthosine 5'-phosphate => Xanthosine. Xanthosine 5'-phosphate + H2O <=> Xanthosine + Orthophosphate (R02719, EC 3.1.3.5). Catalysed by 5'/3'-nucleotidase: WS70_09285.
ATP => dATP. ATP + Formate <=> dATP + CO2 + H2O (R11634, EC 1.1.98.6). Catalysed by ribonucleoside-triphosphate reductase (formate): WS70_05945.
GTP => dGTP. GTP + Formate <=> dGTP + CO2 + H2O (R11633, EC 1.1.98.6). Catalysed by ribonucleoside-triphosphate reductase (formate): WS70_05945.
UTP => UMP. UTP + H2O <=> UMP + Diphosphate (R00662, EC 3.6.1.-). Catalysed by nucleoside triphosphate pyrophosphatase: WS70_12020.
UTP => dUTP. UTP + Formate <=> dUTP + CO2 + H2O (R11635, EC 1.1.98.6). Catalysed by ribonucleoside-triphosphate reductase (formate): WS70_05945.
CTP => CMP. CTP + H2O <=> CMP + Diphosphate (R00515, EC 3.6.1.-). Catalysed by nucleoside triphosphate pyrophosphatase: WS70_12020.
CTP => dCTP. CTP + Formate <=> dCTP + CO2 + H2O (R11636, EC 1.1.98.6). Catalysed by ribonucleoside-triphosphate reductase (formate): WS70_05945.
XTP => Xanthosine 5'-phosphate. XTP + H2O <=> Xanthosine 5'-phosphate + Diphosphate (R02720, EC 3.6.1.66). Catalysed by XTP/dITP diphosphohydrolase: WS70_12915.
dIDP <=> dITP. ATP + dIDP <=> ADP + dITP (R03530, EC 2.7.4.6). Catalysed by nucleoside-diphosphate kinase: WS70_09245.
dITP => 2'-Deoxyinosine 5'-phosphate. dITP + H2O <=> 2'-Deoxyinosine 5'-phosphate + Diphosphate (R03531, EC 3.6.1.66). Catalysed by XTP/dITP diphosphohydrolase: WS70_12915.
2'-Deoxyinosine 5'-phosphate => Deoxyinosine. 2'-Deoxyinosine 5'-phosphate + H2O <=> Deoxyinosine + Orthophosphate (R12958, EC 3.1.3.5). Catalysed by 5'/3'-nucleotidase: WS70_09285.
IDP <=> ITP. ATP + IDP <=> ADP + ITP (R00722, EC 2.7.4.6). Catalysed by nucleoside-diphosphate kinase: WS70_09245.
dAMP <=> dADP. ATP + dAMP <=> ADP + dADP (R01547, EC 2.7.4.3). Catalysed by adenylate kinase: WS70_04365.
dAMP => Deoxyadenosine. dAMP + H2O <=> Deoxyadenosine + Orthophosphate (R02088, EC 3.1.3.5). Catalysed by 5'/3'-nucleotidase: WS70_09285.

## Modules complete in this genome
Adenine ribonucleotide biosynthesis, IMP => ADP,ATP (M00049)
Guanine ribonucleotide biosynthesis, IMP => GDP,GTP (M00050)
Pyrimidine ribonucleotide biosynthesis, UMP => UDP/UTP,CDP/CTP (M00052)
Deoxyribonucleotide biosynthesis, ADP/GDP/CDP/UDP => dATP/dGTP/dCTP/dUTP (M00053)
Pyrimidine deoxyribonucleotide biosynthesis, UDP => dTTP (M00938)
Guanine ribonucleotide degradation, GMP => Urate (M00959)
Adenine ribonucleotide degradation, AMP => Urate (M00958)
